Transport, ABC system in an organism or community that the file does not name
Subsystem of SRR9205930.asm1 (Gibbons-Lab/2021_microbiome_course_data), a genome-scale metabolic model of an organism or community that the file does not name. It holds 4 reactions and 5 genes.
The model file names no subsystems; reactions are grouped by the subsystem or pathway that their identifiers have in BiGG, VMH, KEGG or MetaCyc, so a group may be only a fragment of its pathway.

1. L Alaninylglutamate  LalaLglu  transport via ABC system  periplasm (ALAGLUabcpp)
   L-alanine-L-glutamate [periplasm] + ATP [cytosol] + H2O [cytosol] → L-alanine-L-glutamate [cytosol] + ADP [cytosol] + H+ [cytosol] + Phosphate [cytosol]
   Genes: k141_39_27

2. Carnosine transport via ABC system  periplasm (CARNabcpp)
   ATP [cytosol] + L-Carnosine [periplasm] + H2O [cytosol] → ADP [cytosol] + L-Carnosine [cytosol] + H+ [cytosol] + Phosphate [cytosol]
   Genes: k141_39_27

3. Phenylacetaldehyde transport via ABC system  periplasm (PACALtabcpp)
   ATP [cytosol] + H2O [cytosol] + Phenylacetaldehyde [periplasm] → ADP [cytosol] + H+ [cytosol] + Phenylacetaldehyde [cytosol] + Phosphate [cytosol]
   Genes: k141_62_153

4. Urea transport via ABC system (periplasm) (UREAabcpp)
   ATP [cytosol] + H2O [cytosol] + Urea [periplasm] → ADP [cytosol] + H+ [cytosol] + Phosphate [cytosol] + Urea [cytosol]
   Genes: (k141_32_2 and k141_42_88) or (k141_32_2 and k141_62_74)
   Rhea 32803, 32804; MetaNetX MNXR105155

Genes: k141_39_27, k141_62_153, k141_32_2, k141_42_88, k141_62_74